Tyrosine metabolism in an organism or community that the file does not name
Subsystem of Suppl1_candida_albicans_GSMM (mohammadmirhakkak/Calbicans_LRhamnosus_EpithelialCells_Interaction), a genome-scale metabolic model of an organism or community that the file does not name. It holds 35 reactions.
The model file names no subsystems; reactions are grouped by the subsystem or pathway that their identifiers have in BiGG, VMH, KEGG or MetaCyc, so a group may be only a fragment of its pathway.

1. 3-Methoxytyramine:oxygen oxidoreductase (deaminating) (copper-containing)
   H2O + oxygen + 3-methoxytyramine -> H2O2 + NH3 + 3-Methoxy-4-hydroxyphenylacetaldehyde  (cytosol)

2. 3-Methoxy-4-hydroxyphenylacetaldehyde:NAD+ oxidoreductase
   H2O + NAD(+) + 3-Methoxy-4-hydroxyphenylacetaldehyde -> NADH + homovanillate  (cytosol)

3. S-Adenosyl-L-methionine:catechol O-methyltransferase
   S-adenosyl-L-homocysteine + homovanillate -> S-adenosyl-L-methionine + 3,4-dihydroxyphenylacetate  (cytosol)

4. S-Adenosyl-L-methionine:phenylethanolamine N-methyltransferase
   S-adenosyl-L-methionine + (R)-noradrenaline <-> S-adenosyl-L-homocysteine + (R)-adrenaline  (cytosol)

5. S-Adenosyl-L-methionine:catechol O-methyltransferase
   S-adenosyl-L-homocysteine + normetanephrine -> S-adenosyl-L-methionine + (R)-noradrenaline  (cytosol)

6. 4-[(1R)-2-Amino-1-hydroxyethyl]-1,2-benzenediol:oxygen oxidoreductase(deaminating)(flavin-containing)
   H2O + oxygen + (R)-noradrenaline -> H2O2 + NH3 + 3,4-dihydroxyphenylglycolaldehyde  (cytosol)

7. 3,4-Dihydroxyphenylethyleneglycol:NAD+ oxidoreductase
   NADH + 3,4-dihydroxyphenylglycolaldehyde -> NAD(+) + 3,4-dihydroxyphenylglycol  (cytosol)

8. 3,4-Dihydroxyphenylacetaldehyde:NAD+ oxidoreductase
   H2O + NAD(+) + 3,4-dihydroxyphenylacetaldehyde -> NADH + 3,4-dihydroxyphenylacetate  (cytosol)

9. 4-Hydroxyphenylethanol:NAD+ oxidoreductase
   NAD(+) + tyrosol <-> NADH + (4-hydroxyphenyl)acetaldehyde  (cytosol)

10. 4-Hydroxyphenylacetaldehyde:NADP+ oxidoreductase
   H2O + NADP(+) + (4-hydroxyphenyl)acetaldehyde -> NADPH + 4-hydroxyphenylacetate  (cytosol)

11. 4-hydroxyphenylacetate,NADPH:oxygen oxidoreductase (1-hydroxylating)
   NADPH + oxygen + 4-hydroxyphenylacetate <-> H2O + NADP(+) + homogentisate  (cytosol)

12. 3,4-Dihydroxyphenylacetaldehyde:NADP+ oxidoreductase
   H2O + NADP(+) + 3,4-dihydroxyphenylacetaldehyde -> NADPH + 3,4-dihydroxyphenylacetate  (cytosol)

13. 3-Methoxy-4-hydroxyphenylacetaldehyde:NADP+ oxidoreductase
   H2O + NADP(+) + 3-Methoxy-4-hydroxyphenylacetaldehyde -> NADPH + homovanillate  (cytosol)

14. 3,4-Dihydroxymandelaldehyde:NADP+ oxidoreductase
   H2O + NADP(+) + 3,4-dihydroxyphenylglycolaldehyde -> NADPH + 3,4-dihydroxymandelate  (cytosol)

15. 3-Methoxy-4-hydroxyphenylglycolaldehyde:NADP+ oxidoreductase
   H2O + NADP(+) + 3-methoxy-4-hydroxyphenylglycolaldehyde -> NADPH + vanillyl mandelate  (cytosol)

16. S-Adenosyl-L-methionine:catechol O-methyltransferase
   S-adenosyl-L-homocysteine + vanillyl mandelate -> S-adenosyl-L-methionine + 3,4-dihydroxymandelate  (cytosol)

17. 4-hydroxyphenylpyruvate:oxygen oxidoreductase (decarboxylating)
   oxygen + 2 3-(4-hydroxyphenyl)pyruvate <-> 2 CO2 + 2 4-hydroxyphenylacetate  (cytosol)

18. 4-Hydroxyphenylacetaldehyde:NAD+ oxidoreductase
   H2O + NAD(+) + (4-hydroxyphenyl)acetaldehyde -> NADH + 4-hydroxyphenylacetate  (cytosol)

19. 3-Methoxy-4-hydroxyphenylglycolaldehyde:NAD+ oxidoreductase
   H2O + NAD(+) + 3-methoxy-4-hydroxyphenylglycolaldehyde -> NADH + vanillyl mandelate  (cytosol)

20. 3,4-Dihydroxymandelaldehyde:NAD+ oxidoreductase
   H2O + NAD(+) + 3,4-dihydroxyphenylglycolaldehyde -> NADH + 3,4-dihydroxymandelate  (cytosol)

21. S-Adenosyl-L-methionine:catechol O-methyltransferase
   S-adenosyl-L-homocysteine + 3-methoxy-4-hydroxyphenylglycol -> S-adenosyl-L-methionine + 3,4-dihydroxyphenylglycol  (cytosol)

22. S-Adenosyl-L-methionine:catechol O-methyltransferase
   S-adenosyl-L-homocysteine + metanephrine -> S-adenosyl-L-methionine + (R)-adrenaline  (cytosol)

23. S-Adenosyl-L-methionine:catechol O-methyltransferase
   S-adenosyl-L-homocysteine + 3-methoxytyramine -> S-adenosyl-L-methionine + dopamine  (cytosol)

24. 3,4-dihydroxyphenetylamine,ascorbate:oxygen oxidoreductase (beta-hydroxylating)
   oxygen + L-ascorbate + dopamine -> H2O + (R)-noradrenaline + L-dehydro-ascorbate  (cytosol)

25. 4-(2-Aminoethyl)-1,2-benzenediol:oxygen
   H2O + oxygen + dopamine -> H2O2 + NH3 + 3,4-dihydroxyphenylacetaldehyde  (cytosol)

26. rxn11972
   L-dopaquinone -> leucodopachrome  (cytosol)

27. rxn02609
   L-dopaquinone + leucodopachrome -> L-dopa + L-dopachrome  (cytosol)

28. 3,4-Dihydroxy-L-phenylalanine:oxygen 4,5-oxidoreductase
   oxygen + L-dopa <-> 4,5-seco-Dopa  (cytosol)

29. 3,4-Dihydroxy-L-phenylalanine:2-oxoglutarate aminotransferase
   2-oxoglutarate + L-dopa <-> L-glutamate + 3,4-dihydroxyphenylpyruvate  (cytosol)

30. R08848
   L-cysteine + L-dopaquinone <-> 5-S-Cysteinyl-DOPA  (cytosol)

31. Iodide:hydrogen-peroxide oxidoreductase
   H2O2 + 2 3,5-diiodo-L-tyrosine <-> 2 H2O + T4 + 2-aminoacrylate  (cytosol)

32. Iodide:hydrogen-peroxide oxidoreductase
   H2O2 + 3,5-diiodo-L-tyrosine + 3-Iodo-L-tyrosine <-> 2 H2O + 2-aminoacrylate + T3  (cytosol)

33. L-tyrosine carboxy-lyase (tyramine-forming)
   L-tyrosine -> CO2 + tyramine  (cytosol)

34. Tyramine:oxygen oxidoreductase(deaminating)(flavin-containing)
   H2O + oxygen + tyramine -> H2O2 + NH3 + (4-hydroxyphenyl)acetaldehyde  (cytosol)

35. L-Dopachrome:oxygen oxidoreductase
   CO2 + 5,6-dihydroxyindole -> L-dopachrome  (cytosol)